Propanoate metabolism in Deinococcus proteolyticus MRP
Subsystem of KBase model GCF_000190555.1, a genome-scale metabolic model of Deinococcus proteolyticus MRP. It holds 4 reactions and 3 genes.
The model file names no subsystems; reactions are grouped by the subsystem or pathway that their identifiers have in BiGG, VMH, KEGG or MetaCyc, so a group may be only a fragment of its pathway.

1. ATP:propanoate adenylyltransferase, EC 6.2.1.1, 6.2.1.17
   PPi + Propionyladenylate => ATP + Propionate  (cytosol)
   Genes: IO79_RS07695 and IO79_RS06735

2. Propanoate:CoA ligase (ADP-forming), EC 6.2.1.13
   ATP + CoA + Propionate <=> ADP + Phosphate + Propionyl-CoA  (cytosol)
   Genes: IO79_RS07695 and IO79_RS06735

3. ATP:propanoate phosphotransferase, EC 2.7.2.1, 2.7.2.15
   ATP + Propionate <=> ADP + Propionyl phosphate  (cytosol)
   Genes: IO79_RS01270

4. Propionyladenylate:CoA propionyltransferase, EC 6.2.1.1, 6.2.1.17
   CoA + Propionyladenylate => AMP + H+ + Propionyl-CoA  (cytosol)
   Genes: IO79_RS06735 and IO79_RS07695